# Cardiolipin Biosynthesis CL(22:5(4Z,7Z,10Z,13Z,16Z)/20:4(5Z,8Z,11Z,14Z)/20:2(11Z,14Z)/18:2(9Z,12Z)) (SMP0250930)

Organism: Homo sapiens
Category: Metabolite Pathway / Metabolic

## Description
Cardiolipin (CL) is an important component of the inner mitochondrial membrane where it constitutes about 20% of the total lipid composition. It is essential for the optimal function of numerous enzymes that are involved in mitochondrial energy metabolism (Wikipedia). Cardiolipin biosynthesis occurs mainly in the mitochondria, but there also exists an alternative synthesis route for CDP-diacylglycerol that takes place in the endoplasmic reticulum. This second route may supplement this pathway. All membrane-localized enzymes are coloured dark green in the image. First, dihydroxyacetone phosphate (or glycerone phosphate) from glycolysis is used by the cytosolic enzyme glycerol-3-phosphate dehydrogenase [NAD(+)] to synthesize sn-glycerol 3-phosphate. Second, the mitochondrial outer membrane enzyme glycerol-3-phosphate acyltransferase esterifies an acyl-group to the sn-1 position of sn-glycerol 3-phosphate to form 1-acyl-sn-glycerol 3-phosphate (lysophosphatidic acid or LPA). Third, the enzyme 1-acyl-sn-glycerol-3-phosphate acyltransferase converts LPA into phosphatidic acid (PA or 1,2-diacyl-sn-glycerol 3-phosphate) by esterifying an acyl-group to the sn-2 position of the glycerol backbone. PA is then transferred to the inner mitochondrial membrane to continue cardiolipin synthesis. Fourth, magnesium-dependent phosphatidate cytidylyltransferase catalyzes the conversion of PA into CDP-diacylglycerol. Fifth, CDP-diacylglycerol--glycerol-3-phosphate 3-phosphatidyltransferase synthesizes phosphatidylglycerophosphate (PGP). Sixth, phosphatidylglycerophosphatase and protein-tyrosine phosphatase dephosphorylates PGP to form phosphatidylglycerol (PG). Last, cardiolipin synthase catalyzes the synthesis of cardiolipin by transferring a phosphatidyl group from a second CDP-diacylglycerol to PG. It requires a divalent metal cation cofactor.

## Reactions among these elements
1. Dihydroxyacetone phosphate + NADH => Glycerol 3-phosphate + NAD; catalyst: Glycerol-3-phosphate dehydrogenase [NAD(+)], cytoplasmic (GPD1)
2. Osbondoyl-CoA + Glycerol 3-phosphate => Coenzyme A + LysoPA(22:5(4Z,7Z,10Z,13Z,16Z)/0:0); catalyst: Glycerol-3-phosphate acyltransferase (GPAM)
3. LysoPA(22:5(4Z,7Z,10Z,13Z,16Z)/0:0) + Arachidonyl-CoA => PA(22:5(4Z,7Z,10Z,13Z,16Z)/20:4(5Z,8Z,11Z,14Z)) + Coenzyme A; catalyst: 1-Acyl-sn-glycerol-3-phosphate acyltransferase epsilon (AGPAT5)
4. Cytidine triphosphate + PA(22:5(4Z,7Z,10Z,13Z,16Z)/20:4(5Z,8Z,11Z,14Z)) => Pyrophosphate + CDP-DG(22:5(4Z,7Z,10Z,13Z,16Z)/20:4(5Z,8Z,11Z,14Z)); catalyst: Phosphatidate cytidylyltransferase 2 (CDS2)
5. CDP-DG(22:5(4Z,7Z,10Z,13Z,16Z)/20:4(5Z,8Z,11Z,14Z)) + Glycerol 3-phosphate => PGP(22:5(4Z,7Z,10Z,13Z,16Z)/20:4(5Z,8Z,11Z,14Z)) + Cytidine monophosphate; catalyst: CDP-diacylglycerol--glycerol-3-phosphate 3-phosphatidyltransferase, mitochondrial (PGS1)

## Proteins
Glycerol-3-phosphate dehydrogenase [NAD(+)], cytoplasmic (GPD1, P21695); 1-Acyl-sn-glycerol-3-phosphate acyltransferase epsilon (AGPAT5, Q9NUQ2); Phosphatidate cytidylyltransferase 2 (CDS2, O95674); CDP-diacylglycerol--glycerol-3-phosphate 3-phosphatidyltransferase, mitochondrial (PGS1, Q32NB8); Phosphatidylglycerophosphatase and protein-tyrosine phosphatase 1 (PTPMT1, Q8WUK0); Cardiolipin synthase (CRLS1, Q9UJA2); Glycerol-3-phosphate acyltransferase

## Genes in the diagram
GPAM

## Metabolites
Arachidonyl-CoA; CDP-DG(20:2(11Z,14Z)/18:2(9Z,12Z)); CDP-DG(22:5(4Z,7Z,10Z,13Z,16Z)/20:4(5Z,8Z,11Z,14Z)); Coenzyme A; Cytidine monophosphate; Cytidine triphosphate; Dihydroxyacetone phosphate; Glycerol 3-phosphate; Hydrogen Ion; LysoPA(22:5(4Z,7Z,10Z,13Z,16Z)/0:0); NAD; NADH; Osbondoyl-CoA; PA(22:5(4Z,7Z,10Z,13Z,16Z)/20:4(5Z,8Z,11Z,14Z)); PG(16:0/16:0); PGP(22:5(4Z,7Z,10Z,13Z,16Z)/20:4(5Z,8Z,11Z,14Z)); Phosphate; Pyrophosphate; Water

## References
PMID 16678169, PMID 21173190, PMID 22409430, PMID 18238778, PMID 16460752, PMID 24549054, PMID 7772607, PMID 14702039, PMID 17974005